One subsystem of L_lactis_NZ9000 (DriesClose/Validation-PaRMMoSaHN), a genome-scale metabolic model of an organism or community that the file does not name: 6 reactions and 3 genes.

1. mannitol:NAD+ 1-oxidoreductase, EC 1.1.1.255
   NAD + D-Mannitol ⇌ H+ + NADH + D-Mannose  (cytosol)
   Genes: KDHFCO_00155

2. ATP:D-mannose 6-phosphotransferase, EC 2.7.1.7
   ATP + D-Mannose → H+ + ADP + D-mannose-6-phosphate  (cytosol)
   Genes: KDHFCO_11945

3. D-mannose-6-phosphate aldose-ketose-isomerase, EC 5.3.1.8
   D-mannose-6-phosphate ⇌ D-fructose-6-phosphate  (cytosol)
   Genes: KDHFCO_09275

4. D-mannose-6-phosphate aldose-ketose-isomerase, EC 5.3.1.8
   D-mannose-6-phosphate ⇌ 6-O-phosphonato-beta-D-fructofuranose  (cytosol)
   Genes: KDHFCO_09275

5. mannitol:NAD+ 1-oxidoreductase, EC 1.1.1.255
   NAD + D-Mannitol ⇌ H+ + NADH + ALPHA-D-MANNOSE  (cytosol)
   Genes: KDHFCO_00155

6. mannitol:NAD+ 1-oxidoreductase, EC 1.1.1.255
   NAD + D-Mannitol ⇌ H+ + NADH + beta-D-Mannose  (cytosol)
   Genes: KDHFCO_00155

Subsystem: mannitol degradation II